Metabolic pathways - Oryzias latipes (Japanese medaka) (part 1 of 14)
KEGG pathway ola01100
Organism: Oryzias latipes (Japanese medaka) (Eukaryotes > Animals > Fishes > other Teleostei)
Derived from the reference map by orthology, which does not show that the pathway is active here.
Class: Pathway map

Fatty acid biosynthesis, elongation (module M00083, complete in this genome):
1) Acetyl-[acyl-carrier protein] + Malonyl-[acyl-carrier protein] <=> Acetoacetyl-[acp]. Acetyl-[acyl-carrier protein] + Malonyl-[acyl-carrier protein] <=> Acetoacetyl-[acp] + CO2 + Acyl-carrier protein (R04355, EC 2.3.1.179, 2.3.1.85). Catalysed by fatty acid synthase, animal type: fasn (101171365); 3-oxoacyl-[acyl-carrier-protein] synthase II: oxsm (101157710).
2) Acetoacetyl-[acp] <=> (3R)-3-Hydroxybutanoyl-[acyl-carrier protein]. (3R)-3-Hydroxybutanoyl-[acyl-carrier protein] + NADP+ <=> Acetoacetyl-[acp] + NADPH + H+ (R04533, EC 2.3.1.85, 1.1.1.-). Catalysed by fatty acid synthase, animal type: fasn; carbonyl reductase 4 / 3-oxoacyl-[acyl-carrier protein] reductase beta subunit: cbr4 (101155177).
3) (3R)-3-Hydroxybutanoyl-[acyl-carrier protein] <=> But-2-enoyl-[acyl-carrier protein]. (3R)-3-Hydroxybutanoyl-[acyl-carrier protein] <=> But-2-enoyl-[acyl-carrier protein] + H2O (R04428, EC 2.3.1.85, 4.2.1.-). Catalysed by fatty acid synthase, animal type: fasn; 3-hydroxyacyl-thioester dehydratase, animal type: 101155024.
4) But-2-enoyl-[acyl-carrier protein] <=> Butyryl-[acp]. Butyryl-[acp] + NADP+ <=> But-2-enoyl-[acyl-carrier protein] + NADPH + H+ (R04430, EC 2.3.1.85, 1.3.1.-). Catalysed by fatty acid synthase, animal type: fasn; mitochondrial enoyl-[acyl-carrier protein] reductase / trans-2-enoyl-CoA reductase: mecr (101166333).
5) Butyryl-[acp] + Malonyl-[acyl-carrier protein] <=> 3-Oxohexanoyl-[acp]. Butyryl-[acp] + Malonyl-[acyl-carrier protein] <=> 3-Oxohexanoyl-[acp] + CO2 + Acyl-carrier protein (R04952, EC 2.3.1.179, 2.3.1.85). Catalysed by fatty acid synthase, animal type: fasn; 3-oxoacyl-[acyl-carrier-protein] synthase II: oxsm.
6) 3-Oxohexanoyl-[acp] <=> (3R)-3-Hydroxyhexanoyl-[acyl-carrier protein]. (3R)-3-Hydroxyhexanoyl-[acyl-carrier protein] + NADP+ <=> 3-Oxohexanoyl-[acp] + NADPH + H+ (R04953, EC 2.3.1.85, 1.1.1.-). Catalysed by fatty acid synthase, animal type: fasn; carbonyl reductase 4 / 3-oxoacyl-[acyl-carrier protein] reductase beta subunit: cbr4.
7) (3R)-3-Hydroxyhexanoyl-[acyl-carrier protein] <=> trans-Hex-2-enoyl-[acp]. (3R)-3-Hydroxyhexanoyl-[acyl-carrier protein] <=> trans-Hex-2-enoyl-[acp] + H2O (R04954, EC 2.3.1.85, 4.2.1.-). Catalysed by fatty acid synthase, animal type: fasn; 3-hydroxyacyl-thioester dehydratase, animal type: 101155024.
8) trans-Hex-2-enoyl-[acp] <=> Hexanoyl-[acp]. Hexanoyl-[acp] + NADP+ <=> trans-Hex-2-enoyl-[acp] + NADPH + H+ (R04956, EC 2.3.1.85, 1.3.1.-). Catalysed by fatty acid synthase, animal type: fasn; mitochondrial enoyl-[acyl-carrier protein] reductase / trans-2-enoyl-CoA reductase: mecr.
9) Hexanoyl-[acp] + Malonyl-[acyl-carrier protein] <=> 3-Oxooctanoyl-[acp]. Hexanoyl-[acp] + Malonyl-[acyl-carrier protein] <=> 3-Oxooctanoyl-[acp] + CO2 + Acyl-carrier protein (R04957, EC 2.3.1.179, 2.3.1.85). Catalysed by fatty acid synthase, animal type: fasn; 3-oxoacyl-[acyl-carrier-protein] synthase II: oxsm.
10) 3-Oxooctanoyl-[acp] <=> (3R)-3-Hydroxyoctanoyl-[acyl-carrier protein]. (3R)-3-Hydroxyoctanoyl-[acyl-carrier protein] + NADP+ <=> 3-Oxooctanoyl-[acp] + NADPH + H+ (R04536, EC 2.3.1.85, 1.1.1.-). Catalysed by fatty acid synthase, animal type: fasn; carbonyl reductase 4 / 3-oxoacyl-[acyl-carrier protein] reductase beta subunit: cbr4.
11) (3R)-3-Hydroxyoctanoyl-[acyl-carrier protein] <=> trans-Oct-2-enoyl-[acp]. (3R)-3-Hydroxyoctanoyl-[acyl-carrier protein] <=> trans-Oct-2-enoyl-[acp] + H2O (R04537, EC 2.3.1.85, 4.2.1.-). Catalysed by fatty acid synthase, animal type: fasn; 3-hydroxyacyl-thioester dehydratase, animal type: 101155024.
12) trans-Oct-2-enoyl-[acp] <=> Octanoyl-[acp]. Octanoyl-[acp] + NADP+ <=> trans-Oct-2-enoyl-[acp] + NADPH + H+ (R04959, EC 2.3.1.85, 1.3.1.-). Catalysed by fatty acid synthase, animal type: fasn; mitochondrial enoyl-[acyl-carrier protein] reductase / trans-2-enoyl-CoA reductase: mecr.
13) Octanoyl-[acp] + Malonyl-[acyl-carrier protein] <=> 3-Oxodecanoyl-[acp]. Octanoyl-[acp] + Malonyl-[acyl-carrier protein] <=> 3-Oxodecanoyl-[acp] + CO2 + Acyl-carrier protein (R04960, EC 2.3.1.179, 2.3.1.85). Catalysed by fatty acid synthase, animal type: fasn; 3-oxoacyl-[acyl-carrier-protein] synthase II: oxsm.
14) 3-Oxodecanoyl-[acp] <=> (3R)-3-Hydroxydecanoyl-[acyl-carrier protein]. (3R)-3-Hydroxydecanoyl-[acyl-carrier protein] + NADP+ <=> 3-Oxodecanoyl-[acp] + NADPH (R04534, EC 2.3.1.85, 1.1.1.-). Catalysed by fatty acid synthase, animal type: fasn; carbonyl reductase 4 / 3-oxoacyl-[acyl-carrier protein] reductase beta subunit: cbr4.
15) (3R)-3-Hydroxydecanoyl-[acyl-carrier protein] <=> trans-Dec-2-enoyl-[acp]. (3R)-3-Hydroxydecanoyl-[acyl-carrier protein] <=> trans-Dec-2-enoyl-[acp] + H2O (R04535, EC 2.3.1.85, 4.2.1.-). Catalysed by fatty acid synthase, animal type: fasn; 3-hydroxyacyl-thioester dehydratase, animal type: 101155024.
16) trans-Dec-2-enoyl-[acp] <=> Decanoyl-[acp]. Decanoyl-[acp] + NADP+ <=> trans-Dec-2-enoyl-[acp] + NADPH + H+ (R04962, EC 2.3.1.85, 1.3.1.-). Catalysed by fatty acid synthase, animal type: fasn; mitochondrial enoyl-[acyl-carrier protein] reductase / trans-2-enoyl-CoA reductase: mecr.
17) Decanoyl-[acp] + Malonyl-[acyl-carrier protein] <=> 3-Oxododecanoyl-[acp]. Decanoyl-[acp] + Malonyl-[acyl-carrier protein] <=> 3-Oxododecanoyl-[acp] + CO2 + Acyl-carrier protein (R04963, EC 2.3.1.179, 2.3.1.85). Catalysed by fatty acid synthase, animal type: fasn; 3-oxoacyl-[acyl-carrier-protein] synthase II: oxsm.
18) 3-Oxododecanoyl-[acp] <=> (3R)-3-Hydroxydodecanoyl-[acyl-carrier protein]. (3R)-3-Hydroxydodecanoyl-[acyl-carrier protein] + NADP+ <=> 3-Oxododecanoyl-[acp] + NADPH + H+ (R04964, EC 2.3.1.85, 1.1.1.-). Catalysed by fatty acid synthase, animal type: fasn; carbonyl reductase 4 / 3-oxoacyl-[acyl-carrier protein] reductase beta subunit: cbr4.
19) (3R)-3-Hydroxydodecanoyl-[acyl-carrier protein] <=> trans-Dodec-2-enoyl-[acp]. (3R)-3-Hydroxydodecanoyl-[acyl-carrier protein] <=> trans-Dodec-2-enoyl-[acp] + H2O (R04965, EC 2.3.1.85, 4.2.1.-). Catalysed by fatty acid synthase, animal type: fasn; 3-hydroxyacyl-thioester dehydratase, animal type: 101155024.
20) trans-Dodec-2-enoyl-[acp] <=> Dodecanoyl-[acyl-carrier protein]. Dodecanoyl-[acyl-carrier protein] + NADP+ <=> trans-Dodec-2-enoyl-[acp] + NADPH + H+ (R04725, EC 2.3.1.85, 1.3.1.-). Catalysed by fatty acid synthase, animal type: fasn; mitochondrial enoyl-[acyl-carrier protein] reductase / trans-2-enoyl-CoA reductase: mecr.
21) Dodecanoyl-[acyl-carrier protein] + Malonyl-[acyl-carrier protein] <=> 3-Oxotetradecanoyl-[acp]. Dodecanoyl-[acyl-carrier protein] + Malonyl-[acyl-carrier protein] <=> 3-Oxotetradecanoyl-[acp] + CO2 + Acyl-carrier protein (R04726, EC 2.3.1.179, 2.3.1.85). Catalysed by fatty acid synthase, animal type: fasn; 3-oxoacyl-[acyl-carrier-protein] synthase II: oxsm.
22) 3-Oxotetradecanoyl-[acp] <=> (3R)-3-Hydroxytetradecanoyl-[acyl-carrier protein]. (3R)-3-Hydroxytetradecanoyl-[acyl-carrier protein] + NADP+ <=> 3-Oxotetradecanoyl-[acp] + NADPH + H+ (R04566, EC 2.3.1.85, 1.1.1.-). Catalysed by fatty acid synthase, animal type: fasn; carbonyl reductase 4 / 3-oxoacyl-[acyl-carrier protein] reductase beta subunit: cbr4.
23) (3R)-3-Hydroxytetradecanoyl-[acyl-carrier protein] <=> trans-Tetradec-2-enoyl-[acp]. (3R)-3-Hydroxytetradecanoyl-[acyl-carrier protein] <=> trans-Tetradec-2-enoyl-[acp] + H2O (R04568, EC 2.3.1.85, 4.2.1.-). Catalysed by fatty acid synthase, animal type: fasn; 3-hydroxyacyl-thioester dehydratase, animal type: 101155024.
24) trans-Tetradec-2-enoyl-[acp] <=> Tetradecanoyl-[acp]. Tetradecanoyl-[acp] + NADP+ <=> trans-Tetradec-2-enoyl-[acp] + NADPH + H+ (R04967, EC 2.3.1.85, 1.3.1.-). Catalysed by fatty acid synthase, animal type: fasn; mitochondrial enoyl-[acyl-carrier protein] reductase / trans-2-enoyl-CoA reductase: mecr.
25) Tetradecanoyl-[acp] + Malonyl-[acyl-carrier protein] <=> 3-Oxohexadecanoyl-[acp]. Tetradecanoyl-[acp] + Malonyl-[acyl-carrier protein] <=> 3-Oxohexadecanoyl-[acp] + CO2 + Acyl-carrier protein (R04968, EC 2.3.1.179, 2.3.1.85). Catalysed by fatty acid synthase, animal type: fasn; 3-oxoacyl-[acyl-carrier-protein] synthase II: oxsm.
26) 3-Oxohexadecanoyl-[acp] <=> (3R)-3-Hydroxypalmitoyl-[acyl-carrier protein]. (3R)-3-Hydroxypalmitoyl-[acyl-carrier protein] + NADP+ <=> 3-Oxohexadecanoyl-[acp] + NADPH + H+ (R04543, EC 2.3.1.85, 1.1.1.-). Catalysed by fatty acid synthase, animal type: fasn; carbonyl reductase 4 / 3-oxoacyl-[acyl-carrier protein] reductase beta subunit: cbr4.
27) (3R)-3-Hydroxypalmitoyl-[acyl-carrier protein] <=> trans-Hexadec-2-enoyl-[acp]. (3R)-3-Hydroxypalmitoyl-[acyl-carrier protein] <=> trans-Hexadec-2-enoyl-[acp] + H2O (R04544, EC 2.3.1.85, 4.2.1.-). Catalysed by fatty acid synthase, animal type: fasn; 3-hydroxyacyl-thioester dehydratase, animal type: 101155024.
28) trans-Hexadec-2-enoyl-[acp] <=> Hexadecanoyl-[acp]. Hexadecanoyl-[acp] + NADP+ <=> trans-Hexadec-2-enoyl-[acp] + NADPH + H+ (R04970, EC 2.3.1.85, 1.3.1.-). Catalysed by fatty acid synthase, animal type: fasn; mitochondrial enoyl-[acyl-carrier protein] reductase / trans-2-enoyl-CoA reductase: mecr.

beta-Oxidation (module M00087, complete in this genome):
1) Palmitoyl-CoA <=> trans-Hexadec-2-enoyl-CoA. Palmitoyl-CoA + FAD <=> trans-Hexadec-2-enoyl-CoA + FADH2 (R01279, EC 1.3.3.6, 1.3.8.7, 1.3.8.8, 1.3.8.9). Catalysed by acyl-CoA oxidase: 101161122, acox1 (101166187), 101168027, 101168276, 101168603, 101174354; acyl-CoA dehydrogenase: acadm (101171694); long-chain-acyl-CoA dehydrogenase: acadl (101159651); very long chain acyl-CoA dehydrogenase: acadvl (101165349).
2) trans-Hexadec-2-enoyl-CoA <=> (S)-3-Hydroxyhexadecanoyl-CoA. (S)-3-Hydroxyhexadecanoyl-CoA <=> trans-Hexadec-2-enoyl-CoA + H2O (R04738, EC 4.2.1.17). Catalysed by enoyl-CoA hydratase: echs1 (101170209); enoyl-CoA hydratase / 3-hydroxyacyl-CoA dehydrogenase / 3,2-trans-enoyl-CoA isomerase: ehhadh (101170799); enoyl-CoA hydratase / long-chain 3-hydroxyacyl-CoA dehydrogenase: hadhab (101155646).
3) (S)-3-Hydroxyhexadecanoyl-CoA <=> 3-Oxopalmitoyl-CoA. (S)-3-Hydroxyhexadecanoyl-CoA + NAD+ <=> 3-Oxopalmitoyl-CoA + NADH + H+ (R04737, EC 1.1.1.211, 1.1.1.35). Catalysed by 3-hydroxyacyl-CoA dehydrogenase: hadh (101166688); enoyl-CoA hydratase / 3-hydroxyacyl-CoA dehydrogenase / 3,2-trans-enoyl-CoA isomerase: ehhadh; enoyl-CoA hydratase / long-chain 3-hydroxyacyl-CoA dehydrogenase: hadhab.
4) 3-Oxopalmitoyl-CoA <=> Tetradecanoyl-CoA + Acetyl-CoA. Tetradecanoyl-CoA + Acetyl-CoA <=> CoA + 3-Oxopalmitoyl-CoA (R03991, EC 2.3.1.16). Catalysed by acetyl-CoA acyltransferase 2: acaa2 (101171672); acetyl-CoA acyltransferase: hadhb (101156136); acetyl-CoA acyltransferase 1: acaa1 (101173322).
5) Tetradecanoyl-CoA <=> trans-Tetradec-2-enoyl-CoA. Tetradecanoyl-CoA + FAD <=> trans-Tetradec-2-enoyl-CoA + FADH2 (R03990, EC 1.3.3.6, 1.3.8.7, 1.3.8.8, 1.3.8.9). Catalysed by acyl-CoA oxidase: 101161122, acox1, 101168027, 101168276, 101168603, 101174354; acyl-CoA dehydrogenase: acadm; long-chain-acyl-CoA dehydrogenase: acadl; very long chain acyl-CoA dehydrogenase: acadvl.
6) trans-Tetradec-2-enoyl-CoA <=> (S)-3-Hydroxytetradecanoyl-CoA. (S)-3-Hydroxytetradecanoyl-CoA <=> trans-Tetradec-2-enoyl-CoA + H2O (R04740, EC 4.2.1.17). Catalysed by enoyl-CoA hydratase: echs1; enoyl-CoA hydratase / 3-hydroxyacyl-CoA dehydrogenase / 3,2-trans-enoyl-CoA isomerase: ehhadh; enoyl-CoA hydratase / long-chain 3-hydroxyacyl-CoA dehydrogenase: hadhab.
7) (S)-3-Hydroxytetradecanoyl-CoA <=> 3-Oxotetradecanoyl-CoA. (S)-3-Hydroxytetradecanoyl-CoA + NAD+ <=> 3-Oxotetradecanoyl-CoA + NADH (R04739, EC 1.1.1.211, 1.1.1.35). Catalysed by 3-hydroxyacyl-CoA dehydrogenase: hadh; enoyl-CoA hydratase / 3-hydroxyacyl-CoA dehydrogenase / 3,2-trans-enoyl-CoA isomerase: ehhadh; enoyl-CoA hydratase / long-chain 3-hydroxyacyl-CoA dehydrogenase: hadhab.
8) 3-Oxotetradecanoyl-CoA <=> Lauroyl-CoA + Acetyl-CoA. Lauroyl-CoA + Acetyl-CoA <=> CoA + 3-Oxotetradecanoyl-CoA (R03858, EC 2.3.1.16). Catalysed by acetyl-CoA acyltransferase 2: acaa2; acetyl-CoA acyltransferase: hadhb; acetyl-CoA acyltransferase 1: acaa1.
9) Lauroyl-CoA <=> 2-trans-Dodecenoyl-CoA. Lauroyl-CoA + FAD <=> 2-trans-Dodecenoyl-CoA + FADH2 (R03857, EC 1.3.3.6, 1.3.8.7, 1.3.8.8). Catalysed by acyl-CoA oxidase: 101161122, acox1, 101168027, 101168276, 101168603, 101174354; acyl-CoA dehydrogenase: acadm; long-chain-acyl-CoA dehydrogenase: acadl.
10) 2-trans-Dodecenoyl-CoA <=> (S)-3-Hydroxydodecanoyl-CoA. (S)-3-Hydroxydodecanoyl-CoA <=> 2-trans-Dodecenoyl-CoA + H2O (R04170, EC 4.2.1.17). Catalysed by enoyl-CoA hydratase: echs1; enoyl-CoA hydratase / 3-hydroxyacyl-CoA dehydrogenase / 3,2-trans-enoyl-CoA isomerase: ehhadh; enoyl-CoA hydratase / long-chain 3-hydroxyacyl-CoA dehydrogenase: hadhab.
11) (S)-3-Hydroxydodecanoyl-CoA <=> 3-Oxododecanoyl-CoA. (S)-3-Hydroxydodecanoyl-CoA + NAD+ <=> 3-Oxododecanoyl-CoA + NADH + H+ (R04741, EC 1.1.1.211, 1.1.1.35). Catalysed by 3-hydroxyacyl-CoA dehydrogenase: hadh; enoyl-CoA hydratase / 3-hydroxyacyl-CoA dehydrogenase / 3,2-trans-enoyl-CoA isomerase: ehhadh; enoyl-CoA hydratase / long-chain 3-hydroxyacyl-CoA dehydrogenase: hadhab.
12) 3-Oxododecanoyl-CoA <=> Decanoyl-CoA + Acetyl-CoA. Decanoyl-CoA + Acetyl-CoA <=> CoA + 3-Oxododecanoyl-CoA (R04742, EC 2.3.1.16). Catalysed by acetyl-CoA acyltransferase 2: acaa2; acetyl-CoA acyltransferase: hadhb; acetyl-CoA acyltransferase 1: acaa1.
13) Decanoyl-CoA <=> trans-Dec-2-enoyl-CoA. Decanoyl-CoA + FAD <=> trans-Dec-2-enoyl-CoA + FADH2 (R04754, EC 1.3.3.6, 1.3.8.7, 1.3.8.8). Catalysed by acyl-CoA oxidase: 101161122, acox1, 101168027, 101168276, 101168603, 101174354; acyl-CoA dehydrogenase: acadm; long-chain-acyl-CoA dehydrogenase: acadl.
14) trans-Dec-2-enoyl-CoA <=> (S)-Hydroxydecanoyl-CoA. (S)-Hydroxydecanoyl-CoA <=> trans-Dec-2-enoyl-CoA + H2O (R04744, EC 4.2.1.17). Catalysed by enoyl-CoA hydratase: echs1; enoyl-CoA hydratase / 3-hydroxyacyl-CoA dehydrogenase / 3,2-trans-enoyl-CoA isomerase: ehhadh; enoyl-CoA hydratase / long-chain 3-hydroxyacyl-CoA dehydrogenase: hadhab.
15) (S)-Hydroxydecanoyl-CoA <=> 3-Oxodecanoyl-CoA. (S)-Hydroxydecanoyl-CoA + NAD+ <=> 3-Oxodecanoyl-CoA + NADH + H+ (R04743, EC 1.1.1.211, 1.1.1.35). Catalysed by 3-hydroxyacyl-CoA dehydrogenase: hadh; enoyl-CoA hydratase / 3-hydroxyacyl-CoA dehydrogenase / 3,2-trans-enoyl-CoA isomerase: ehhadh; enoyl-CoA hydratase / long-chain 3-hydroxyacyl-CoA dehydrogenase: hadhab.
16) 3-Oxodecanoyl-CoA <=> Octanoyl-CoA + Acetyl-CoA. Octanoyl-CoA + Acetyl-CoA <=> CoA + 3-Oxodecanoyl-CoA (R03778, EC 2.3.1.16). Catalysed by acetyl-CoA acyltransferase 2: acaa2; acetyl-CoA acyltransferase: hadhb; acetyl-CoA acyltransferase 1: acaa1.
17) Octanoyl-CoA <=> trans-Oct-2-enoyl-CoA. Octanoyl-CoA + FAD <=> trans-Oct-2-enoyl-CoA + FADH2 (R03777, EC 1.3.3.6, 1.3.8.7, 1.3.8.8). Catalysed by acyl-CoA oxidase: 101161122, acox1, 101168027, 101168276, 101168603, 101174354; acyl-CoA dehydrogenase: acadm; long-chain-acyl-CoA dehydrogenase: acadl.
18) trans-Oct-2-enoyl-CoA <=> (S)-3-Hydroxyoctanoyl-CoA. (S)-3-Hydroxyoctanoyl-CoA <=> trans-Oct-2-enoyl-CoA + H2O (R04746, EC 4.2.1.17). Catalysed by enoyl-CoA hydratase: echs1; enoyl-CoA hydratase / 3-hydroxyacyl-CoA dehydrogenase / 3,2-trans-enoyl-CoA isomerase: ehhadh; enoyl-CoA hydratase / long-chain 3-hydroxyacyl-CoA dehydrogenase: hadhab.
19) (S)-3-Hydroxyoctanoyl-CoA <=> 3-Oxooctanoyl-CoA. (S)-3-Hydroxyoctanoyl-CoA + NAD+ <=> 3-Oxooctanoyl-CoA + NADH + H+ (R04745, EC 1.1.1.211, 1.1.1.35). Catalysed by 3-hydroxyacyl-CoA dehydrogenase: hadh; enoyl-CoA hydratase / 3-hydroxyacyl-CoA dehydrogenase / 3,2-trans-enoyl-CoA isomerase: ehhadh; enoyl-CoA hydratase / long-chain 3-hydroxyacyl-CoA dehydrogenase: hadhab.
20) 3-Oxooctanoyl-CoA <=> Hexanoyl-CoA + Acetyl-CoA. Hexanoyl-CoA + Acetyl-CoA <=> CoA + 3-Oxooctanoyl-CoA (R04747, EC 2.3.1.16). Catalysed by acetyl-CoA acyltransferase 2: acaa2; acetyl-CoA acyltransferase: hadhb; acetyl-CoA acyltransferase 1: acaa1.
21) Hexanoyl-CoA <=> trans-Hex-2-enoyl-CoA. Hexanoyl-CoA + FAD <=> trans-Hex-2-enoyl-CoA + FADH2 (R04751, EC 1.3.3.6, 1.3.8.1, 1.3.8.5, 1.3.8.7, 1.3.8.8). Catalysed by acyl-CoA oxidase: 101161122, acox1, 101168027, 101168276, 101168603, 101174354; butyryl-CoA dehydrogenase: acads (101166811); acyl-CoA dehydrogenase: acadm; long-chain-acyl-CoA dehydrogenase: acadl; short-chain 2-methylacyl-CoA dehydrogenase: acadsb (101163855).
22) trans-Hex-2-enoyl-CoA <=> (S)-Hydroxyhexanoyl-CoA. (S)-Hydroxyhexanoyl-CoA <=> trans-Hex-2-enoyl-CoA + H2O (R04749, EC 4.2.1.17). Catalysed by enoyl-CoA hydratase: echs1; enoyl-CoA hydratase / 3-hydroxyacyl-CoA dehydrogenase / 3,2-trans-enoyl-CoA isomerase: ehhadh; enoyl-CoA hydratase / long-chain 3-hydroxyacyl-CoA dehydrogenase: hadhab.
23) (S)-Hydroxyhexanoyl-CoA <=> 3-Oxohexanoyl-CoA. (S)-Hydroxyhexanoyl-CoA + NAD+ <=> 3-Oxohexanoyl-CoA + NADH + H+ (R04748, EC 1.1.1.211, 1.1.1.35). Catalysed by 3-hydroxyacyl-CoA dehydrogenase: hadh; enoyl-CoA hydratase / 3-hydroxyacyl-CoA dehydrogenase / 3,2-trans-enoyl-CoA isomerase: ehhadh; enoyl-CoA hydratase / long-chain 3-hydroxyacyl-CoA dehydrogenase: hadhab.
24) 3-Oxohexanoyl-CoA <=> Butanoyl-CoA + Acetyl-CoA. Acetyl-CoA + Butanoyl-CoA <=> CoA + 3-Oxohexanoyl-CoA (R01177, EC 2.3.1.16, 2.3.1.9). Catalysed by acetyl-CoA C-acetyltransferase: acat1 (101172558), acat2 (101175699); acetyl-CoA acyltransferase 2: acaa2; acetyl-CoA acyltransferase: hadhb; acetyl-CoA acyltransferase 1: acaa1.
25) Butanoyl-CoA <=> Crotonoyl-CoA. Butanoyl-CoA + FAD <=> FADH2 + Crotonoyl-CoA (R01175, EC 1.3.3.6, 1.3.8.1, 1.3.8.7). Catalysed by acyl-CoA oxidase: 101161122, acox1, 101168027, 101168276, 101168603, 101174354; butyryl-CoA dehydrogenase: acads; acyl-CoA dehydrogenase: acadm; short-chain 2-methylacyl-CoA dehydrogenase: acadsb.
26) Crotonoyl-CoA <=> (S)-3-Hydroxybutanoyl-CoA. (S)-3-Hydroxybutanoyl-CoA <=> Crotonoyl-CoA + H2O (R03026, EC 4.2.1.17). Catalysed by enoyl-CoA hydratase: echs1; enoyl-CoA hydratase / 3-hydroxyacyl-CoA dehydrogenase / 3,2-trans-enoyl-CoA isomerase: ehhadh; enoyl-CoA hydratase / long-chain 3-hydroxyacyl-CoA dehydrogenase: hadhab.
27) (S)-3-Hydroxybutanoyl-CoA <=> Acetoacetyl-CoA. (S)-3-Hydroxybutanoyl-CoA + NAD+ <=> Acetoacetyl-CoA + NADH + H+ (R01975, EC 1.1.1.35). Catalysed by 3-hydroxyacyl-CoA dehydrogenase: hadh; enoyl-CoA hydratase / 3-hydroxyacyl-CoA dehydrogenase / 3,2-trans-enoyl-CoA isomerase: ehhadh.
28) Acetoacetyl-CoA <=> Acetyl-CoA. 2 Acetyl-CoA <=> CoA + Acetoacetyl-CoA (R00238, EC 2.3.1.16, 2.3.1.9). Catalysed by acetyl-CoA C-acetyltransferase: acat1, acat2; acetyl-CoA acyltransferase 2: acaa2; acetyl-CoA acyltransferase: hadhb; acetyl-CoA acyltransferase 1: acaa1.

Fatty acid elongation in mitochondria (module M00085, complete in this genome):
1) Acyl-CoA + Acetyl-CoA => 3-Oxoacyl-CoA. Acyl-CoA + Acetyl-CoA <=> CoA + 3-Oxoacyl-CoA (R00391, EC 2.3.1.16). Catalysed by acetyl-CoA acyltransferase 2: acaa2; acetyl-CoA acyltransferase: hadhb.
2) 3-Oxoacyl-CoA => (3S)-3-Hydroxyacyl-CoA. (3S)-3-Hydroxyacyl-CoA + NAD+ <=> 3-Oxoacyl-CoA + NADH + H+ (R01778, EC 1.1.1.211, 1.1.1.35). Catalysed by 3-hydroxyacyl-CoA dehydrogenase: hadh; enoyl-CoA hydratase / long-chain 3-hydroxyacyl-CoA dehydrogenase: hadhab.
3) (3S)-3-Hydroxyacyl-CoA => trans-2,3-Dehydroacyl-CoA. (3S)-3-Hydroxyacyl-CoA <=> trans-2,3-Dehydroacyl-CoA + H2O (R02685, EC 4.2.1.17). Catalysed by enoyl-CoA hydratase: echs1; enoyl-CoA hydratase / long-chain 3-hydroxyacyl-CoA dehydrogenase: hadhab.
4) trans-2,3-Dehydroacyl-CoA => Acyl-CoA. Acyl-CoA + NADP+ <=> trans-2,3-Dehydroacyl-CoA + NADPH + H+ (R07162, EC 1.3.1.38). Catalysed by mitochondrial enoyl-[acyl-carrier protein] reductase / trans-2-enoyl-CoA reductase: mecr.
5) From the substrate of step 1: Butanoyl-CoA + Acetyl-CoA <=> 3-Oxohexanoyl-CoA. Reaction R01177 (acat1, acat2, acaa2, hadhb, acaa1), as in step 24 of module M00087.
6) 3-Oxohexanoyl-CoA <=> (S)-Hydroxyhexanoyl-CoA. Reaction R04748 (hadh, ehhadh, hadhab), as in step 23 of module M00087.
7) (S)-Hydroxyhexanoyl-CoA <=> trans-Hex-2-enoyl-CoA. Reaction R04749 (echs1, ehhadh, hadhab), as in step 22 of module M00087.
8) trans-Hex-2-enoyl-CoA <=> Hexanoyl-CoA. trans-Hex-2-enoyl-CoA + NADPH + H+ <=> Hexanoyl-CoA + NADP+ (R06985, EC 1.3.1.38). Catalysed by mitochondrial enoyl-[acyl-carrier protein] reductase / trans-2-enoyl-CoA reductase: mecr.
9) Hexanoyl-CoA + Acetyl-CoA <=> 3-Oxooctanoyl-CoA. Reaction R04747 (acaa2, hadhb, acaa1), as in step 20 of module M00087.
10) 3-Oxooctanoyl-CoA <=> (S)-3-Hydroxyoctanoyl-CoA. Reaction R04745 (hadh, ehhadh, hadhab), as in step 19 of module M00087.
11) (S)-3-Hydroxyoctanoyl-CoA <=> trans-Oct-2-enoyl-CoA. Reaction R04746 (echs1, ehhadh, hadhab), as in step 18 of module M00087.
12) trans-Oct-2-enoyl-CoA <=> Octanoyl-CoA. Octanoyl-CoA + NADP+ <=> trans-Oct-2-enoyl-CoA + NADPH + H+ (R03776, EC 1.3.1.38). Catalysed by mitochondrial enoyl-[acyl-carrier protein] reductase / trans-2-enoyl-CoA reductase: mecr.
13) Octanoyl-CoA + Acetyl-CoA <=> 3-Oxodecanoyl-CoA. Reaction R03778 (acaa2, hadhb, acaa1), as in step 16 of module M00087.
14) 3-Oxodecanoyl-CoA <=> (S)-Hydroxydecanoyl-CoA. Reaction R04743 (hadh, ehhadh, hadhab), as in step 15 of module M00087.
15) (S)-Hydroxydecanoyl-CoA <=> trans-Dec-2-enoyl-CoA. Reaction R04744 (echs1, ehhadh, hadhab), as in step 14 of module M00087.
16) trans-Dec-2-enoyl-CoA <=> Decanoyl-CoA. Decanoyl-CoA + NADP+ <=> trans-Dec-2-enoyl-CoA + NADPH + H+ (R04753, EC 1.3.1.38). Catalysed by mitochondrial enoyl-[acyl-carrier protein] reductase / trans-2-enoyl-CoA reductase: mecr.
17) Decanoyl-CoA + Acetyl-CoA <=> 3-Oxododecanoyl-CoA. Reaction R04742 (acaa2, hadhb, acaa1), as in step 12 of module M00087.
18) 3-Oxododecanoyl-CoA <=> (S)-3-Hydroxydodecanoyl-CoA. Reaction R04741 (hadh, ehhadh, hadhab), as in step 11 of module M00087.
19) (S)-3-Hydroxydodecanoyl-CoA <=> 2-trans-Dodecenoyl-CoA. Reaction R04170 (echs1, ehhadh, hadhab), as in step 10 of module M00087.
20) 2-trans-Dodecenoyl-CoA <=> Lauroyl-CoA. Lauroyl-CoA + NADP+ <=> 2-trans-Dodecenoyl-CoA + NADPH + H+ (R03856, EC 1.3.1.38). Catalysed by mitochondrial enoyl-[acyl-carrier protein] reductase / trans-2-enoyl-CoA reductase: mecr.
21) Lauroyl-CoA + Acetyl-CoA <=> 3-Oxotetradecanoyl-CoA. Reaction R03858 (acaa2, hadhb, acaa1), as in step 8 of module M00087.
22) 3-Oxotetradecanoyl-CoA <=> (S)-3-Hydroxytetradecanoyl-CoA. Reaction R04739 (hadh, ehhadh, hadhab), as in step 7 of module M00087.
23) (S)-3-Hydroxytetradecanoyl-CoA <=> trans-Tetradec-2-enoyl-CoA. Reaction R04740 (echs1, ehhadh, hadhab), as in step 6 of module M00087.
24) trans-Tetradec-2-enoyl-CoA <=> Tetradecanoyl-CoA. Tetradecanoyl-CoA + NADP+ <=> trans-Tetradec-2-enoyl-CoA + NADPH + H+ (R03989, EC 1.3.1.38). Catalysed by mitochondrial enoyl-[acyl-carrier protein] reductase / trans-2-enoyl-CoA reductase: mecr.
25) Tetradecanoyl-CoA + Acetyl-CoA <=> 3-Oxopalmitoyl-CoA. Reaction R03991 (acaa2, hadhb, acaa1), as in step 4 of module M00087.
26) 3-Oxopalmitoyl-CoA <=> (S)-3-Hydroxyhexadecanoyl-CoA. Reaction R04737 (hadh, ehhadh, hadhab), as in step 3 of module M00087.
27) (S)-3-Hydroxyhexadecanoyl-CoA <=> trans-Hexadec-2-enoyl-CoA. Reaction R04738 (echs1, ehhadh, hadhab), as in step 2 of module M00087.
28) trans-Hexadec-2-enoyl-CoA <=> Palmitoyl-CoA. Palmitoyl-CoA + NADP+ <=> trans-Hexadec-2-enoyl-CoA + NADPH + H+ (R01278, EC 1.3.1.38). Catalysed by mitochondrial enoyl-[acyl-carrier protein] reductase / trans-2-enoyl-CoA reductase: mecr.

Cholesterol biosynthesis, FPP => cholesterol (module M00101, complete in this genome):
1) trans,trans-Farnesyl diphosphate <=> Presqualene diphosphate. 2 trans,trans-Farnesyl diphosphate <=> Diphosphate + Presqualene diphosphate (R00702, EC 2.5.1.21). Catalysed by farnesyl-diphosphate farnesyltransferase: fdft1 (101165780).
2) Presqualene diphosphate <=> Squalene. Presqualene diphosphate + NADPH + H+ <=> Diphosphate + Squalene + NADP+ (R02872, EC 2.5.1.21). Catalysed by farnesyl-diphosphate farnesyltransferase: fdft1.
3) Squalene <=> (S)-2,3-Epoxysqualene. Squalene + Oxygen + [Reduced NADPH---hemoprotein reductase] <=> (S)-2,3-Epoxysqualene + [Oxidized NADPH---hemoprotein reductase] + H2O (R02874, EC 1.14.14.17). Catalysed by squalene monooxygenase: sqlea (101165835).
4) (S)-2,3-Epoxysqualene <=> Lanosterol (R03199, EC 5.4.99.7). Catalysed by lanosterol synthase: 101157258, lss (101157497).
5) Lanosterol <=> 4,4-Dimethyl-5alpha-cholesta-8,14,24-trien-3beta-ol. Lanosterol + 3 [Reduced NADPH---hemoprotein reductase] + 3 Oxygen <=> 4,4-Dimethyl-5alpha-cholesta-8,14,24-trien-3beta-ol + Formate + 3 [Oxidized NADPH---hemoprotein reductase] + 4 H2O (R05640, EC 1.14.14.154). Catalysed by sterol 14alpha-demethylase: cyp51a1 (101169834).
6) 4,4-Dimethyl-5alpha-cholesta-8,14,24-trien-3beta-ol <=> 14-Demethyllanosterol. 14-Demethyllanosterol + NADP+ <=> 4,4-Dimethyl-5alpha-cholesta-8,14,24-trien-3beta-ol + NADPH + H+ (R05639, EC 1.3.1.70). Catalysed by Delta14-sterol reductase: tm7sf2 (101162861); Delta14-sterol reductase (lamin-B receptor): lbr (101159885).
7) 14-Demethyllanosterol <=> 4alpha-Methylzymosterol-4-carboxylate. 14-Demethyllanosterol + 6 Ferrocytochrome b5 + 3 Oxygen + 6 H+ <=> 4alpha-Methylzymosterol-4-carboxylate + 6 Ferricytochrome b5 + 4 H2O (R07509, EC 1.14.18.9). Catalysed by methylsterol monooxygenase: msmo1 (105354476).
8) 4alpha-Methylzymosterol-4-carboxylate <=> 3-Keto-4-methylzymosterol. 4alpha-Methylzymosterol-4-carboxylate + NADP+ <=> 3-Keto-4-methylzymosterol + NADPH + H+ + CO2 (R07494, EC 1.1.1.170). Catalysed by sterol-4alpha-carboxylate 3-dehydrogenase (decarboxylating): nsdhl (101171010).
9) 3-Keto-4-methylzymosterol <=> 4alpha-Methylzymosterol. 3-Keto-4-methylzymosterol + NADPH + H+ <=> 4alpha-Methylzymosterol + NADP+ (R07495, EC 1.1.1.270). Catalysed by 17beta-estradiol 17-dehydrogenase / 3beta-hydroxysteroid 3-dehydrogenase: 101156119, hsd17b7 (101158433).
10) 4alpha-Methylzymosterol <=> 4alpha-Carboxy-5alpha-cholesta-8,24-dien-3beta-ol. 4alpha-Methylzymosterol + 6 Ferrocytochrome b5 + 3 Oxygen + 6 H+ <=> 4alpha-Carboxy-5alpha-cholesta-8,24-dien-3beta-ol + 6 Ferricytochrome b5 + 4 H2O (R12403, EC 1.14.18.9). Catalysed by methylsterol monooxygenase: msmo1.
11) 4alpha-Carboxy-5alpha-cholesta-8,24-dien-3beta-ol <=> Zymosterone. 4alpha-Carboxy-5alpha-cholesta-8,24-dien-3beta-ol + NADP+ <=> Zymosterone + NADPH + H+ + CO2 (R12404, EC 1.1.1.170). Catalysed by sterol-4alpha-carboxylate 3-dehydrogenase (decarboxylating): nsdhl.
12) Zymosterone <=> Zymosterol. Zymosterone + NADPH + H+ <=> Zymosterol + NADP+ (R12405, EC 1.1.1.270). Catalysed by 17beta-estradiol 17-dehydrogenase / 3beta-hydroxysteroid 3-dehydrogenase: 101156119, hsd17b7.
13) Zymosterol <=> 5alpha-Cholest-8-en-3beta-ol. Zymosterol + NADPH + H+ <=> 5alpha-Cholest-8-en-3beta-ol + NADP+ (R07498, EC 1.3.1.72). Catalysed by Delta24-sterol reductase: dhcr24 (101172722).
14) 5alpha-Cholest-8-en-3beta-ol <=> Lathosterol. Lathosterol <=> 5alpha-Cholest-8-en-3beta-ol (R03353, EC 5.3.3.5). Catalysed by cholestenol Delta-isomerase: ebp (101155430).
15) Lathosterol <=> 7-Dehydrocholesterol. Lathosterol + 2 Ferrocytochrome b5 + Oxygen + 2 H+ <=> 7-Dehydrocholesterol + 2 Ferricytochrome b5 + 2 H2O (R07215, EC 1.14.19.20). Catalysed by Delta7-sterol 5-desaturase: sc5d (101173647).
16) 7-Dehydrocholesterol <=> Cholesterol. Cholesterol + NAD+ <=> 7-Dehydrocholesterol + NADH + H+ (R01451, EC 1.3.1.21). Catalysed by 7-dehydrocholesterol reductase: dhcr7 (101175471). Alternatively: Cholesterol + NADP+ <=> 7-Dehydrocholesterol + NADPH + H+ (R01456, EC 1.3.1.21). Catalysed by 7-dehydrocholesterol reductase: dhcr7.

N-glycan precursor biosynthesis (module M00055, complete in this genome):
1) Dolichyl phosphate <=> N-Acetyl-D-glucosaminyldiphosphodolichol. UDP-N-acetyl-alpha-D-glucosamine + Dolichyl phosphate <=> UMP + N-Acetyl-D-glucosaminyldiphosphodolichol (R05969, EC 2.7.8.15). Catalysed by UDP-N-acetylglucosamine--dolichyl-phosphate N-acetylglucosaminephosphotransferase: dpagt1 (101160503).
